# Sulfur cycle - Chlamydia trachomatis RC-J/966
KEGG pathway ctmj01320
Organism: Chlamydia trachomatis RC-J/966 (Prokaryotes > Bacteria > Chlamydiota > Chlamydia)
Derived from the reference map by orthology, which does not show that the pathway is active here.
Class: Pathway map

Reactions:
  Sulfite => Hydrogen sulfide. Hydrogen sulfide + 3 NADP+ + 3 H2O <=> Sulfite + 3 NADPH + 3 H+ (R00858, EC 1.8.1.2). Catalysed by sulfite reductase (NADPH) flavoprotein alpha-component: CTRC966_02280.
